Pathway: Metabolic pathways - Anopheles gambiae (malaria mosquito) (part 2 of 9)
KEGG pathway aga01100
Organism: Anopheles gambiae (malaria mosquito) (Eukaryotes > Animals > Insects > Diptera)
Derived from the reference map by orthology, which does not show that the pathway is active here.

[Glycolysis (Embden-Meyerhof pathway), glucose => pyruvate (module M00001, complete in this genome)]
1) alpha-D-Glucose <=> alpha-D-Glucose 6-phosphate. ATP + alpha-D-Glucose <=> ADP + alpha-D-Glucose 6-phosphate (R01786, EC 2.7.1.1). Catalysed by hexokinase: Hex-A (1270715). Alternatively: alpha-D-Glucose + ADP <=> alpha-D-Glucose 6-phosphate + AMP (R09085, EC 2.7.1.147). Catalysed by ADP-dependent glucokinase: 1277006.
2) alpha-D-Glucose 6-phosphate <=> D-Fructose 6-phosphate. Reaction R13199 (Pgi), as in step 9 of module M00004.
3) D-Fructose 6-phosphate <=> D-Fructose 1,6-bisphosphate. ATP + D-Fructose 6-phosphate <=> ADP + D-Fructose 1,6-bisphosphate (R00756, EC 2.7.1.11). Catalysed by 6-phosphofructokinase 1: Pfk (1269584).
4) D-Fructose 1,6-bisphosphate <=> Glycerone phosphate + D-Glyceraldehyde 3-phosphate (R01068, EC 4.1.2.13). Catalysed by fructose-bisphosphate aldolase, class I: Ald1 (1273402).
5) Glycerone phosphate <=> D-Glyceraldehyde 3-phosphate. D-Glyceraldehyde 3-phosphate <=> Glycerone phosphate (R01015, EC 5.3.1.1). Catalysed by triosephosphate isomerase (TIM): Tpi (1281542).
6) D-Glyceraldehyde 3-phosphate <=> 3-Phospho-D-glyceroyl phosphate. D-Glyceraldehyde 3-phosphate + Orthophosphate + NAD+ <=> 3-Phospho-D-glyceroyl phosphate + NADH + H+ (R01061, EC 1.2.1.12). Catalysed by glyceraldehyde 3-phosphate dehydrogenase (phosphorylating): 1278999.
7) 3-Phospho-D-glyceroyl phosphate <=> 3-Phospho-D-glycerate. ATP + 3-Phospho-D-glycerate <=> ADP + 3-Phospho-D-glyceroyl phosphate (R01512, EC 2.7.2.3). Catalysed by phosphoglycerate kinase: 1275659.
8) 3-Phospho-D-glycerate <=> 2-Phospho-D-glycerate. 2-Phospho-D-glycerate <=> 3-Phospho-D-glycerate (R01518, EC 5.4.2.11). Catalysed by 2,3-bisphosphoglycerate-dependent phosphoglycerate mutase: 1274543, 1281756.
9) 2-Phospho-D-glycerate <=> Phosphoenolpyruvate. 2-Phospho-D-glycerate <=> Phosphoenolpyruvate + H2O (R00658, EC 4.2.1.11). Catalysed by enolase 1/2/3: Eno (1278131).
10) Phosphoenolpyruvate <=> Pyruvate. ATP + Pyruvate <=> ADP + Phosphoenolpyruvate (R00200, EC 2.7.1.40). Catalysed by pyruvate kinase: 1275938.

[De novo purine biosynthesis, PRPP + glutamine => IMP (module M00048, complete in this genome)]
1) 5-Phospho-alpha-D-ribose 1-diphosphate + L-Glutamine <=> 5-Phosphoribosylamine. 5-Phosphoribosylamine + Diphosphate + L-Glutamate <=> L-Glutamine + 5-Phospho-alpha-D-ribose 1-diphosphate + H2O (R01072, EC 2.4.2.14). Catalysed by amidophosphoribosyltransferase: 1272085.
2) 5-Phosphoribosylamine <=> 5'-Phosphoribosylglycinamide. ATP + 5-Phosphoribosylamine + Glycine <=> ADP + Orthophosphate + 5'-Phosphoribosylglycinamide (R04144, EC 6.3.4.13). Catalysed by phosphoribosylamine--glycine ligase / phosphoribosylglycinamide formyltransferase / phosphoribosylformylglycinamidine cyclo-ligase: Gart (1279199).
3) 5'-Phosphoribosylglycinamide <=> 5'-Phosphoribosyl-N-formylglycinamide. 10-Formyltetrahydrofolate + 5'-Phosphoribosylglycinamide <=> Tetrahydrofolate + 5'-Phosphoribosyl-N-formylglycinamide (R04325, EC 2.1.2.2). Catalysed by phosphoribosylamine--glycine ligase / phosphoribosylglycinamide formyltransferase / phosphoribosylformylglycinamidine cyclo-ligase: Gart.
4) 5'-Phosphoribosyl-N-formylglycinamide <=> 2-(Formamido)-N1-(5'-phosphoribosyl)acetamidine. ATP + 5'-Phosphoribosyl-N-formylglycinamide + L-Glutamine + H2O <=> ADP + Orthophosphate + 2-(Formamido)-N1-(5'-phosphoribosyl)acetamidine + L-Glutamate (R04463, EC 6.3.5.3). Catalysed by phosphoribosylformylglycinamidine synthase: Pfas (1281370).
5) 2-(Formamido)-N1-(5'-phosphoribosyl)acetamidine <=> Aminoimidazole ribotide. ATP + 2-(Formamido)-N1-(5'-phosphoribosyl)acetamidine <=> ADP + Orthophosphate + Aminoimidazole ribotide (R04208, EC 6.3.3.1). Catalysed by phosphoribosylamine--glycine ligase / phosphoribosylglycinamide formyltransferase / phosphoribosylformylglycinamidine cyclo-ligase: Gart.
6) Aminoimidazole ribotide <=> 5-Carboxyamino-1-(5-phospho-D-ribosyl)imidazole. Reaction R07404. No gene is listed for this step.
7) 5-Carboxyamino-1-(5-phospho-D-ribosyl)imidazole <=> 1-(5-Phospho-D-ribosyl)-5-amino-4-imidazolecarboxylate. Reaction R07405. No gene is listed for this step.
Alternative to steps 6-7: Aminoimidazole ribotide <=> 1-(5-Phospho-D-ribosyl)-5-amino-4-imidazolecarboxylate. 1-(5-Phospho-D-ribosyl)-5-amino-4-imidazolecarboxylate <=> Aminoimidazole ribotide + CO2 (R04209, EC 4.1.1.21). Catalysed by phosphoribosylaminoimidazole carboxylase / phosphoribosylaminoimidazole-succinocarboxamide synthase: Paics (1272084).
8) 1-(5-Phospho-D-ribosyl)-5-amino-4-imidazolecarboxylate <=> 1-(5'-Phosphoribosyl)-5-amino-4-(N-succinocarboxamide)-imidazole. ATP + 1-(5-Phospho-D-ribosyl)-5-amino-4-imidazolecarboxylate + L-Aspartate <=> ADP + Orthophosphate + 1-(5'-Phosphoribosyl)-5-amino-4-(N-succinocarboxamide)-imidazole (R04591, EC 6.3.2.6). Catalysed by phosphoribosylaminoimidazole carboxylase / phosphoribosylaminoimidazole-succinocarboxamide synthase: Paics.
9) 1-(5'-Phosphoribosyl)-5-amino-4-(N-succinocarboxamide)-imidazole <=> 1-(5'-Phosphoribosyl)-5-amino-4-imidazolecarboxamide. 1-(5'-Phosphoribosyl)-5-amino-4-(N-succinocarboxamide)-imidazole <=> Fumarate + 1-(5'-Phosphoribosyl)-5-amino-4-imidazolecarboxamide (R04559, EC 4.3.2.2). Catalysed by adenylosuccinate lyase: Adsl (1273584).
10) 1-(5'-Phosphoribosyl)-5-amino-4-imidazolecarboxamide <=> 1-(5'-Phosphoribosyl)-5-formamido-4-imidazolecarboxamide. 10-Formyltetrahydrofolate + 1-(5'-Phosphoribosyl)-5-amino-4-imidazolecarboxamide <=> Tetrahydrofolate + 1-(5'-Phosphoribosyl)-5-formamido-4-imidazolecarboxamide (R04560, EC 2.1.2.3). Catalysed by phosphoribosylaminoimidazolecarboxamide formyltransferase / IMP cyclohydrolase: 1281753.
11) 1-(5'-Phosphoribosyl)-5-formamido-4-imidazolecarboxamide <=> IMP. IMP + H2O <=> 1-(5'-Phosphoribosyl)-5-formamido-4-imidazolecarboxamide (R01127, EC 3.5.4.10). Catalysed by phosphoribosylaminoimidazolecarboxamide formyltransferase / IMP cyclohydrolase: 1281753.

[Methionine salvage pathway (module M00034, complete in this genome)]
1) L-Methionine <=> S-Adenosyl-L-methionine. Orthophosphate + Diphosphate + S-Adenosyl-L-methionine <=> ATP + L-Methionine + H2O (R00177, EC 2.5.1.6). Catalysed by S-adenosylmethionine synthetase: Sam-S (1269245).
2) S-Adenosyl-L-methionine <=> S-Adenosylmethioninamine. S-Adenosyl-L-methionine + H+ <=> S-Adenosylmethioninamine + CO2 (R00178, EC 4.1.1.50). Catalysed by S-adenosylmethionine decarboxylase: SamDC (1278992).
3) S-Adenosylmethioninamine <=> 5'-Methylthioadenosine. S-Adenosylmethioninamine + Putrescine <=> 5'-Methylthioadenosine + Spermidine (R01920, EC 2.5.1.16). Catalysed by spermidine synthase: SpdS (1270799).
4) 5'-Methylthioadenosine <=> 5-Methylthio-D-ribose. Reaction R01401. No gene is listed for this step.
5) 5-Methylthio-D-ribose <=> S-Methyl-5-thio-D-ribose 1-phosphate. Reaction R04143. No gene is listed for this step.
Alternative to steps 4-5: 5'-Methylthioadenosine <=> S-Methyl-5-thio-D-ribose 1-phosphate. 5'-Methylthioadenosine + Orthophosphate <=> Adenine + S-Methyl-5-thio-D-ribose 1-phosphate (R01402, EC 2.4.2.28). Catalysed by 5'-methylthioadenosine phosphorylase: 1274807.
6) S-Methyl-5-thio-D-ribose 1-phosphate <=> S-Methyl-5-thio-D-ribulose 1-phosphate (R04420, EC 5.3.1.23). Catalysed by methylthioribose-1-phosphate isomerase: 1281584.
7) S-Methyl-5-thio-D-ribulose 1-phosphate <=> 2,3-Diketo-5-methylthiopentyl-1-phosphate. S-Methyl-5-thio-D-ribulose 1-phosphate <=> 2,3-Diketo-5-methylthiopentyl-1-phosphate + H2O (R07392, EC 4.2.1.109). Catalysed by methylthioribulose-1-phosphate dehydratase: 1271770.
8) 2,3-Diketo-5-methylthiopentyl-1-phosphate <=> 2-Hydroxy-3-keto-5-methylthiopentenyl-1-phosphate. Reaction R07393. No gene is listed for this step.
9) 2-Hydroxy-3-keto-5-methylthiopentenyl-1-phosphate <=> 1,2-Dihydroxy-5-(methylthio)pent-1-en-3-one. Reaction R07394. No gene is listed for this step.
Alternative to steps 8-9: 2,3-Diketo-5-methylthiopentyl-1-phosphate <=> 1,2-Dihydroxy-5-(methylthio)pent-1-en-3-one. 2,3-Diketo-5-methylthiopentyl-1-phosphate + H2O <=> 1,2-Dihydroxy-5-(methylthio)pent-1-en-3-one + Orthophosphate (R07395, EC 3.1.3.77). Catalysed by enolase-phosphatase E1: Enoph (1275006).
10) 1,2-Dihydroxy-5-(methylthio)pent-1-en-3-one <=> 4-Methylthio-2-oxobutanoic acid. 1,2-Dihydroxy-5-(methylthio)pent-1-en-3-one + Oxygen <=> 4-Methylthio-2-oxobutanoic acid + Formate (R07364, EC 1.13.11.54). Catalysed by 1,2-dihydroxy-3-keto-5-methylthiopentene dioxygenase: Adi1 (1276302).
11) 4-Methylthio-2-oxobutanoic acid <=> L-Methionine. 4-Methylthio-2-oxobutanoic acid + L-Glutamate <=> L-Methionine + 2-Oxoglutarate (R07396, EC 2.6.1.5). Catalysed by tyrosine aminotransferase: Tat (1271932).

[Leucine degradation, leucine => acetoacetate + acetyl-CoA (module M00036, complete in this genome)]
1) L-Leucine <=> 4-Methyl-2-oxopentanoate. L-Leucine + 2-Oxoglutarate <=> 4-Methyl-2-oxopentanoate + L-Glutamate (R01090, EC 2.6.1.42). Catalysed by branched-chain amino acid aminotransferase: Bcat (1272265).
2) 4-Methyl-2-oxopentanoate + Enzyme N6-(lipoyl)lysine => [Dihydrolipoyllysine-residue (2-methylpropanoyl)transferase] S-(3-methylbutanoyl)dihydrolipoyllysine. 4-Methyl-2-oxopentanoate + Thiamin diphosphate <=> 3-Methyl-1-hydroxybutyl-ThPP + CO2 (R07601, EC 1.2.4.4). Catalysed by 2-oxoisovalerate dehydrogenase E1 component subunit alpha: BckdhA (1273808); 2-oxoisovalerate dehydrogenase E1 component subunit beta: BckdhB (1269704). Then: 3-Methyl-1-hydroxybutyl-ThPP + Enzyme N6-(lipoyl)lysine <=> [Dihydrolipoyllysine-residue (2-methylpropanoyl)transferase] S-(3-methylbutanoyl)dihydrolipoyllysine + Thiamin diphosphate (R07602, EC 1.2.4.4). Catalysed by 2-oxoisovalerate dehydrogenase E1 component subunit alpha: BckdhA; 2-oxoisovalerate dehydrogenase E1 component subunit beta: BckdhB.
3) [Dihydrolipoyllysine-residue (2-methylpropanoyl)transferase] S-(3-methylbutanoyl)dihydrolipoyllysine <=> 3-Methylbutanoyl-CoA + Enzyme N6-(dihydrolipoyl)lysine. 3-Methylbutanoyl-CoA + Enzyme N6-(dihydrolipoyl)lysine <=> CoA + [Dihydrolipoyllysine-residue (2-methylpropanoyl)transferase] S-(3-methylbutanoyl)dihydrolipoyllysine (R04097, EC 2.3.1.168). Catalysed by 2-oxoisovalerate dehydrogenase E2 component (dihydrolipoyl transacylase): Dbct (1271675).
4) Enzyme N6-(dihydrolipoyl)lysine <=> Enzyme N6-(lipoyl)lysine. Reaction R07618 (1281003), as in step 6 of module M00009.
5) From the product of step 3: 3-Methylbutanoyl-CoA <=> 3-Methylcrotonyl-CoA. 3-Methylbutanoyl-CoA + FAD <=> 3-Methylcrotonyl-CoA + FADH2 (R04095, EC 1.3.8.4, 1.3.8.7). Catalysed by acyl-CoA dehydrogenase: Mcad; isovaleryl-CoA dehydrogenase: 1270283.
6) 3-Methylcrotonyl-CoA <=> 3-Methylglutaconyl-CoA. ATP + 3-Methylcrotonyl-CoA + HCO3- <=> ADP + Orthophosphate + 3-Methylglutaconyl-CoA (R04138, EC 6.4.1.4). Catalysed by 3-methylcrotonyl-CoA carboxylase alpha subunit: Mccc1 (1279652); 3-methylcrotonyl-CoA carboxylase beta subunit: Mccc2 (1273206).
7) 3-Methylglutaconyl-CoA <=> (S)-3-Hydroxy-3-methylglutaryl-CoA. (S)-3-Hydroxy-3-methylglutaryl-CoA <=> 3-Methylglutaconyl-CoA + H2O (R02085, EC 4.2.1.18). Catalysed by methylglutaconyl-CoA hydratase: 1270586.
8) (S)-3-Hydroxy-3-methylglutaryl-CoA <=> Acetoacetate. (S)-3-Hydroxy-3-methylglutaryl-CoA <=> Acetyl-CoA + Acetoacetate (R01360, EC 4.1.3.4). Catalysed by hydroxymethylglutaryl-CoA lyase: 1275567.

[Gluconeogenesis, oxaloacetate => fructose-6P (module M00003, complete in this genome)]
1) Oxaloacetate <=> Phosphoenolpyruvate. GTP + Oxaloacetate <=> GDP + Phosphoenolpyruvate + CO2 (R00431, EC 4.1.1.32). Catalysed by phosphoenolpyruvate carboxykinase (GTP): Pepck1 (1275028). Alternatively: ITP + Oxaloacetate <=> IDP + Phosphoenolpyruvate + CO2 (R00726, EC 4.1.1.32). Catalysed by phosphoenolpyruvate carboxykinase (GTP): Pepck1.
2) Phosphoenolpyruvate <=> 2-Phospho-D-glycerate. Reaction R00658 (Eno), as in step 9 of module M00001.
3) 2-Phospho-D-glycerate <=> 3-Phospho-D-glycerate. Reaction R01518 (1274543, 1281756), as in step 8 of module M00001.
4) 3-Phospho-D-glycerate <=> 3-Phospho-D-glyceroyl phosphate. Reaction R01512 (1275659), as in step 7 of module M00001.
5) 3-Phospho-D-glyceroyl phosphate <=> D-Glyceraldehyde 3-phosphate. Reaction R01061 (1278999), as in step 6 of module M00001.
6) D-Glyceraldehyde 3-phosphate <=> Glycerone phosphate. Reaction R01015 (Tpi), as in step 5 of module M00001.
7) Glycerone phosphate + D-Glyceraldehyde 3-phosphate <=> D-Fructose 1,6-bisphosphate. Reaction R01068 (Ald1), as in step 4 of module M00001.
8) D-Fructose 1,6-bisphosphate <=> D-Fructose 6-phosphate. D-Fructose 1,6-bisphosphate + H2O <=> D-Fructose 6-phosphate + Orthophosphate (R00762, EC 3.1.3.11). Catalysed by fructose-1,6-bisphosphatase I: fbp (1280130).

[Adenine ribonucleotide degradation, AMP => Urate (module M00958, complete in this genome)]
1) AMP <=> IMP. AMP + H2O <=> IMP + Ammonia (R00181, EC 3.5.4.6). Catalysed by AMP deaminase: 1271643.
2) IMP <=> Inosine. IMP + H2O <=> Inosine + Orthophosphate (R01126, EC 3.1.3.5). Catalysed by 5'-nucleotidase: Nt5b (1271873), 3290417; 5'-nucleotidase: 1274294.
3) From the substrate of step 1: AMP <=> Adenosine. AMP + H2O <=> Adenosine + Orthophosphate (R00183, EC 3.1.3.5). Catalysed by 5'-nucleotidase: Nt5b, 3290417; 5'-nucleotidase: 1274294.
4) Adenosine <=> Inosine. Adenosine + H2O <=> Inosine + Ammonia (R01560, EC 3.5.4.4). Catalysed by adenosine deaminase CECR1: 1270391.
5) Inosine <=> Hypoxanthine. Inosine + Orthophosphate <=> Hypoxanthine + alpha-D-Ribose 1-phosphate (R01863, EC 2.4.2.1). Catalysed by purine-nucleoside phosphorylase: 1276613, 1276614.
6) Hypoxanthine <=> Xanthine. Hypoxanthine + NAD+ + H2O <=> Xanthine + NADH + H+ (R01768, EC 1.17.1.4). Catalysed by xanthine dehydrogenase/oxidase: 1276323, 1276324, 1276887, 1278041, 133393323, 5667133, 5667145, 5667147, 5667369. Alternatively: Hypoxanthine + Oxygen + H2O <=> Xanthine + Hydrogen peroxide (R01769, EC 1.17.3.2). Catalysed by xanthine dehydrogenase/oxidase: 1276323, 1276324, 1276887, 1278041, 133393323, 5667133, 5667145, 5667147, 5667369.
7) Xanthine <=> Urate. Xanthine + NAD+ + H2O <=> Urate + NADH + H+ (R02103, EC 1.17.1.4). Catalysed by xanthine dehydrogenase/oxidase: 1276323, 1276324, 1276887, 1278041, 133393323, 5667133, 5667145, 5667147, 5667369. Alternatively: Xanthine + H2O + Oxygen <=> Urate + Hydrogen peroxide (R02107, EC 1.17.3.2). Catalysed by xanthine dehydrogenase/oxidase: 1276323, 1276324, 1276887, 1278041, 133393323, 5667133, 5667145, 5667147, 5667369.

[Deoxyribonucleotide biosynthesis, ADP/GDP/CDP/UDP => dATP/dGTP/dCTP/dUTP (module M00053, complete in this genome)]
1) ADP <=> dADP. dADP + Thioredoxin disulfide + H2O <=> Thioredoxin + ADP (R02017, EC 1.17.4.1). Catalysed by ribonucleoside-diphosphate reductase subunit M1: RnrL (1279619); ribonucleoside-diphosphate reductase subunit M2: RnrS (1270247).
2) dADP <=> dATP. ATP + dADP <=> ADP + dATP (R01137, EC 2.7.4.6). Catalysed by nucleoside-diphosphate kinase: awd (1269986), nmdyn-D7 (1273901), nmdyn-D6 (4576191).
3) New starting compound: GDP <=> dGDP. dGDP + Thioredoxin disulfide + H2O <=> GDP + Thioredoxin (R02019, EC 1.17.4.1). Catalysed by ribonucleoside-diphosphate reductase subunit M1: RnrL; ribonucleoside-diphosphate reductase subunit M2: RnrS.
4) dGDP <=> dGTP. ATP + dGDP <=> ADP + dGTP (R01857, EC 2.7.4.6). Catalysed by nucleoside-diphosphate kinase: awd, nmdyn-D7, nmdyn-D6.
5) New starting compound: CDP <=> dCDP. dCDP + Thioredoxin disulfide + H2O <=> Thioredoxin + CDP (R02024, EC 1.17.4.1). Catalysed by ribonucleoside-diphosphate reductase subunit M1: RnrL; ribonucleoside-diphosphate reductase subunit M2: RnrS.
6) dCDP <=> dCTP. ATP + dCDP <=> ADP + dCTP (R02326, EC 2.7.4.6). Catalysed by nucleoside-diphosphate kinase: awd, nmdyn-D7, nmdyn-D6.
7) New starting compound: UDP <=> dUDP. dUDP + Thioredoxin disulfide + H2O <=> Thioredoxin + UDP (R02018, EC 1.17.4.1). Catalysed by ribonucleoside-diphosphate reductase subunit M1: RnrL; ribonucleoside-diphosphate reductase subunit M2: RnrS.
8) dUDP <=> dUTP. ATP + dUDP <=> ADP + dUTP (R02331, EC 2.7.4.6). Catalysed by nucleoside-diphosphate kinase: awd, nmdyn-D7, nmdyn-D6.

[Glucuronate pathway (uronate pathway) (module M00014, complete in this genome)]
1) UDP-glucose <=> UDP-glucuronate. UDP-glucose + H2O + 2 NAD+ <=> UDP-glucuronate + 2 NADH + 2 H+ (R00286, EC 1.1.1.22). Catalysed by UDPglucose 6-dehydrogenase: sgl (1277130).
2) UDP-glucuronate <=> beta-D-Glucuronoside. UDP-glucuronate + ROH <=> UDP + beta-D-Glucuronoside (R01383, EC 2.4.1.17). Catalysed by glucuronosyltransferase: 1269640, 1269809, 1270287, 1271193, 1273185, 1273643, 1276422, 1276423, 1277959, 1278034, 1280096, 133393326, 133394002, 5667252.
3) beta-D-Glucuronoside <=> D-Glucuronate. H2O + beta-D-Glucuronoside <=> D-Glucuronate + Alcohol (R01478, EC 3.2.1.31). Catalysed by beta-glucuronidase: 1280794.
4) D-Glucuronate <=> L-Gulonate. L-Gulonate + NADP+ <=> D-Glucuronate + NADPH + H+ (R01481, EC 1.1.1.2). Catalysed by alcohol dehydrogenase (NADP+): 1272783.
5) L-Gulonate <=> 3-Dehydro-L-gulonate. L-Gulonate + NAD+ <=> 3-Dehydro-L-gulonate + NADH + H+ (R02640, EC 1.1.1.45). Catalysed by L-gulonate 3-dehydrogenase: Had1 (11175486).
6) 3-Dehydro-L-gulonate <=> L-Xylulose. Reaction R01905. No gene is listed for this step.
7) L-Xylulose <=> Xylitol. Xylitol + NADP+ <=> L-Xylulose + NADPH + H+ (R01904, EC 1.1.1.10). Catalysed by L-xylulose reductase: 1277469.
8) Xylitol <=> D-Xylulose. Xylitol + NAD+ <=> D-Xylulose + NADH + H+ (R01896, EC 1.1.1.14). Catalysed by L-iditol 2-dehydrogenase: 1274246, 1274247, 1274248, 1274249.
9) D-Xylulose <=> D-Xylulose 5-phosphate. ATP + D-Xylulose <=> ADP + D-Xylulose 5-phosphate (R01639, EC 2.7.1.17). Catalysed by xylulokinase: 1272047.

[beta-Oxidation, peroxisome, VLCFA (module M00861, complete in this genome)]
1) (6Z,9Z,12Z,15Z,18Z,21Z)-Tetracosahexaenoyl-CoA => (2E,6Z,9Z,12Z,15Z,18Z,21Z)-Tetracosaheptaenoyl-CoA. (6Z,9Z,12Z,15Z,18Z,21Z)-Tetracosahexaenoyl-CoA + Oxygen <=> (2E,6Z,9Z,12Z,15Z,18Z,21Z)-Tetracosaheptaenoyl-CoA + Hydrogen peroxide (R07934, EC 1.3.3.6). Catalysed by acyl-CoA oxidase: 1270711, 1277932, Acox3, 1280851, 133393706.
2) (2E,6Z,9Z,12Z,15Z,18Z,21Z)-Tetracosaheptaenoyl-CoA => (3R,6Z,9Z,12Z,15Z,18Z,21Z)-3-Hydroxytetracosahexaenoyl-CoA. (3R,6Z,9Z,12Z,15Z,18Z,21Z)-3-Hydroxytetracosahexaenoyl-CoA <=> (2E,6Z,9Z,12Z,15Z,18Z,21Z)-Tetracosaheptaenoyl-CoA + H2O (R07935, EC 4.2.1.119). Catalysed by (3R)-3-hydroxyacyl-CoA dehydrogenase / 3a,7a,12a-trihydroxy-5b-cholest-24-enoyl-CoA hydratase / enoyl-CoA hydratase 2: 1275515.
3) (3R,6Z,9Z,12Z,15Z,18Z,21Z)-3-Hydroxytetracosahexaenoyl-CoA => (6Z,9Z,12Z,15Z,18Z,21Z)-3-Oxotetracosahexaenoyl-CoA. (3R,6Z,9Z,12Z,15Z,18Z,21Z)-3-Hydroxytetracosahexaenoyl-CoA + NAD+ <=> (6Z,9Z,12Z,15Z,18Z,21Z)-3-Oxotetracosahexaenoyl-CoA + NADH + H+ (R07936, EC 1.1.1.-). Catalysed by (3R)-3-hydroxyacyl-CoA dehydrogenase / 3a,7a,12a-trihydroxy-5b-cholest-24-enoyl-CoA hydratase / enoyl-CoA hydratase 2: 1275515.
4) (6Z,9Z,12Z,15Z,18Z,21Z)-3-Oxotetracosahexaenoyl-CoA => (4Z,7Z,10Z,13Z,16Z,19Z)-Docosahexaenoyl-CoA. (4Z,7Z,10Z,13Z,16Z,19Z)-Docosahexaenoyl-CoA + Acetyl-CoA <=> CoA + (6Z,9Z,12Z,15Z,18Z,21Z)-3-Oxotetracosahexaenoyl-CoA (R07937, EC 2.3.1.176). Catalysed by sterol carrier protein 2: 1278036.
5) New starting compound: (6Z,9Z,12Z,15Z,18Z)-Tetracosapentaenoyl-CoA => (2E,6Z,9Z,12Z,15Z,18Z)-Tetracosahexaenoyl-CoA. (6Z,9Z,12Z,15Z,18Z)-Tetracosapentaenoyl-CoA + Oxygen <=> (2E,6Z,9Z,12Z,15Z,18Z)-Tetracosahexaenoyl-CoA + Hydrogen peroxide (R07950, EC 1.3.3.6). Catalysed by acyl-CoA oxidase: 1270711, 1277932, Acox3, 1280851, 133393706.
6) (2E,6Z,9Z,12Z,15Z,18Z)-Tetracosahexaenoyl-CoA => (3R,6Z,9Z,12Z,15Z,18Z)-3-Hydroxytetracosapentaenoyl-CoA. (3R,6Z,9Z,12Z,15Z,18Z)-3-Hydroxytetracosapentaenoyl-CoA <=> (2E,6Z,9Z,12Z,15Z,18Z)-Tetracosahexaenoyl-CoA + H2O (R07951, EC 4.2.1.119). Catalysed by (3R)-3-hydroxyacyl-CoA dehydrogenase / 3a,7a,12a-trihydroxy-5b-cholest-24-enoyl-CoA hydratase / enoyl-CoA hydratase 2: 1275515.
7) (3R,6Z,9Z,12Z,15Z,18Z)-3-Hydroxytetracosapentaenoyl-CoA => (6Z,9Z,12Z,15Z,18Z)-3-Oxotetracosapentaenoyl-CoA. (3R,6Z,9Z,12Z,15Z,18Z)-3-Hydroxytetracosapentaenoyl-CoA + NAD+ <=> (6Z,9Z,12Z,15Z,18Z)-3-Oxotetracosapentaenoyl-CoA + NADH + H+ (R07952, EC 1.1.1.-). Catalysed by (3R)-3-hydroxyacyl-CoA dehydrogenase / 3a,7a,12a-trihydroxy-5b-cholest-24-enoyl-CoA hydratase / enoyl-CoA hydratase 2: 1275515.
8) (6Z,9Z,12Z,15Z,18Z)-3-Oxotetracosapentaenoyl-CoA => (4Z,7Z,10Z,13Z,16Z)-Docosapentaenoyl-CoA. (4Z,7Z,10Z,13Z,16Z)-Docosapentaenoyl-CoA + Acetyl-CoA <=> CoA + (6Z,9Z,12Z,15Z,18Z)-3-Oxotetracosapentaenoyl-CoA (R07953, EC 2.3.1.176). Catalysed by sterol carrier protein 2: 1278036.

[Heme biosynthesis, animals and fungi, glycine => heme (module M00868, complete in this genome)]
1) Glycine <=> 5-Aminolevulinate. Succinyl-CoA + Glycine <=> 5-Aminolevulinate + CoA + CO2 (R00830, EC 2.3.1.37). Catalysed by 5-aminolevulinate synthase: Alas (1273856).
2) 5-Aminolevulinate <=> Porphobilinogen. 2 5-Aminolevulinate <=> Porphobilinogen + 2 H2O (R00036, EC 4.2.1.24). Catalysed by porphobilinogen synthase: 1271017.
3) Porphobilinogen <=> Hydroxymethylbilane. 4 Porphobilinogen + H2O <=> Hydroxymethylbilane + 4 Ammonia (R00084, EC 2.5.1.61). Catalysed by hydroxymethylbilane synthase: l(3)02640 (3291232).
4) Hydroxymethylbilane <=> Uroporphyrinogen III. Hydroxymethylbilane <=> Uroporphyrinogen III + H2O (R03165, EC 4.2.1.75). Catalysed by uroporphyrinogen-III synthase: 1277887.
5) Uroporphyrinogen III <=> Coproporphyrinogen III. Uroporphyrinogen III <=> Coproporphyrinogen III + 4 CO2 (R03197, EC 4.1.1.37). Catalysed by uroporphyrinogen decarboxylase: Urod (1280765).
6) Coproporphyrinogen III <=> Protoporphyrinogen IX. Coproporphyrinogen III + Oxygen <=> Protoporphyrinogen IX + 2 CO2 + 2 H2O (R03220, EC 1.3.3.3). Catalysed by coproporphyrinogen III oxidase: Coprox (1278476).
7) Protoporphyrinogen IX <=> Protoporphyrin. Protoporphyrinogen IX + 3 Oxygen <=> Protoporphyrin + 3 Hydrogen peroxide (R03222, EC 1.3.3.4). Catalysed by protoporphyrinogen/coproporphyrinogen III oxidase: Ppox (1274381).
8) Protoporphyrin <=> Heme. Protoporphyrin + Fe2+ <=> Heme + 2 H+ (R00310, EC 4.98.1.1). Catalysed by protoporphyrin/coproporphyrin ferrochelatase: FeCH (1271452).

[Malonate semialdehyde pathway, propanoyl-CoA => acetyl-CoA (module M00013, complete in this genome)]
1) Propanoyl-CoA <=> Propenoyl-CoA. Electron-transferring flavoprotein + Propanoyl-CoA <=> Reduced electron-transferring flavoprotein + Propenoyl-CoA (R04432, EC 1.3.8.1). Catalysed by butyryl-CoA dehydrogenase: 1275454, Arc42. Alternatively: Propanoyl-CoA + Oxygen <=> Propenoyl-CoA + Hydrogen peroxide (R12356, EC 1.3.3.6). Catalysed by acyl-CoA oxidase: 1270711, 1277932, Acox3, 1280851, 133393706.
2) Propenoyl-CoA <=> 3-Hydroxypropionyl-CoA. 3-Hydroxypropionyl-CoA <=> Propenoyl-CoA + H2O (R03045, EC 4.2.1.17). Catalysed by enoyl-CoA hydratase: Echs1; enoyl-CoA hydratase / long-chain 3-hydroxyacyl-CoA dehydrogenase: Mtpalpha.
3) 3-Hydroxypropionyl-CoA <=> 3-Hydroxypropanoate. 3-Hydroxypropanoate + CoA <=> 3-Hydroxypropionyl-CoA + H2O (R03158, EC 3.1.2.4). Catalysed by 3-hydroxyisobutyryl-CoA hydrolase: Hibch (1274008).
4) 3-Hydroxypropanoate <=> 3-Oxopropanoate. 3-Hydroxypropanoate + NAD+ <=> 3-Oxopropanoate + NADH + H+ (R01608, EC 1.1.1.59). Catalysed by 3-hydroxyisobutyrate/3-hydroxypropionate dehydrogenase: 1276267.
5) 3-Oxopropanoate <=> Acetyl-CoA. 3-Oxopropanoate + CoA + NAD+ <=> Acetyl-CoA + CO2 + NADH + H+ (R00705, EC 1.2.1.18, 1.2.1.27). Catalysed by malonate-semialdehyde dehydrogenase (acetylating) / methylmalonate-semialdehyde dehydrogenase: 1273463. Alternatively: 3-Oxopropanoate + CoA + NADP+ <=> Acetyl-CoA + CO2 + NADPH + H+ (R00706, EC 1.2.1.18). Catalysed by malonate-semialdehyde dehydrogenase (acetylating) / methylmalonate-semialdehyde dehydrogenase: 1273463.

[C5 isoprenoid biosynthesis, mevalonate pathway (module M00095, complete in this genome)]
1) Acetyl-CoA <=> Acetoacetyl-CoA. Reaction R00238 (Acat1, Acat2, yip2, Mtpbeta), as in step 28 of module M00087.
2) Acetoacetyl-CoA + Acetyl-CoA <=> (S)-3-Hydroxy-3-methylglutaryl-CoA. (S)-3-Hydroxy-3-methylglutaryl-CoA + CoA <=> Acetyl-CoA + H2O + Acetoacetyl-CoA (R01978, EC 2.3.3.10). Catalysed by hydroxymethylglutaryl-CoA synthase: 1276514.
3) (S)-3-Hydroxy-3-methylglutaryl-CoA <=> (R)-Mevalonate. (R)-Mevalonate + CoA + 2 NADP+ <=> (S)-3-Hydroxy-3-methylglutaryl-CoA + 2 NADPH + 2 H+ (R02082, EC 1.1.1.34). Catalysed by hydroxymethylglutaryl-CoA reductase (NADPH): Hmgcr (1269263).
4) (R)-Mevalonate <=> (R)-5-Phosphomevalonate. ATP + (R)-Mevalonate <=> ADP + (R)-5-Phosphomevalonate (R02245, EC 2.7.1.36). Catalysed by mevalonate kinase: 1279916.
5) (R)-5-Phosphomevalonate <=> (R)-5-Diphosphomevalonate. ATP + (R)-5-Phosphomevalonate <=> ADP + (R)-5-Diphosphomevalonate (R03245, EC 2.7.4.2). Catalysed by phosphomevalonate kinase: 1271922.
6) (R)-5-Diphosphomevalonate <=> Isopentenyl diphosphate. ATP + (R)-5-Diphosphomevalonate <=> ADP + Orthophosphate + Isopentenyl diphosphate + CO2 (R01121, EC 4.1.1.33). Catalysed by diphosphomevalonate decarboxylase: Mvd (1281561).
7) Isopentenyl diphosphate <=> Dimethylallyl diphosphate (R01123, EC 5.3.3.2). Catalysed by isopentenyl-diphosphate Delta-isomerase: Idi (1281472).

[Purine degradation, xanthine => urea (module M00546, complete in this genome)]
1) Xanthine <=> Urate. Reaction R02103 (1276323, 1276324, 1276887, 1278041, 133393323, 5667133, 5667145, 5667147, 5667369), as in step 7 of module M00958. Alternatively: Reaction R02107 (1276323, 1276324, 1276887, 1278041, 133393323, 5667133, 5667145, 5667147, 5667369), as in step 7 of module M00958.
2) Urate <=> 5-Hydroxyisourate. Urate + Oxygen + H2O <=> 5-Hydroxyisourate + Hydrogen peroxide (R02106, EC 1.7.3.3). Catalysed by urate oxidase: Uro (1277530).
3) 5-Hydroxyisourate <=> 5-Hydroxy-2-oxo-4-ureido-2,5-dihydro-1H-imidazole-5-carboxylate. 5-Hydroxyisourate + H2O <=> 5-Hydroxy-2-oxo-4-ureido-2,5-dihydro-1H-imidazole-5-carboxylate (R06601, EC 3.5.2.17). Catalysed by 5-hydroxyisourate hydrolase: 1271829.
4) 5-Hydroxy-2-oxo-4-ureido-2,5-dihydro-1H-imidazole-5-carboxylate <=> (S)-Allantoin. 5-Hydroxy-2-oxo-4-ureido-2,5-dihydro-1H-imidazole-5-carboxylate <=> (S)-Allantoin + CO2 (R06604, EC 4.1.1.97). Catalysed by 2-oxo-4-hydroxy-4-carboxy-5-ureidoimidazoline decarboxylase: 5668300.
5) (S)-Allantoin <=> Allantoate. (S)-Allantoin + H2O <=> Allantoate (R02425, EC 3.5.2.5). Catalysed by allantoinase: 1272022.
6) Allantoate <=> Urea. Allantoate + H2O <=> (S)-Ureidoglycolate + Urea (R02422, EC 3.5.3.4). Catalysed by allantoicase: 1274647.

[Ubiquinone biosynthesis, eukaryotes, 4-hydroxybenzoate + polyprenyl-PP => ubiquinone (module M00128, complete in this genome)]
1) 4-Hydroxybenzoate + all-trans-Polyprenyl diphosphate <=> 4-Hydroxy-3-polyprenylbenzoate. all-trans-Polyprenyl diphosphate + 4-Hydroxybenzoate <=> 4-Hydroxy-3-polyprenylbenzoate + Diphosphate (R05000, EC 2.5.1.39). Catalysed by 4-hydroxybenzoate polyprenyltransferase: Coq2 (1274658).
2) 4-Hydroxy-3-polyprenylbenzoate <=> 3,4-Dihydroxy-5-polyprenylbenzoate. 4-Hydroxy-3-polyprenylbenzoate + 2 Reduced [2Fe-2S] ferredoxin + Oxygen + 2 H+ <=> 3,4-Dihydroxy-5-polyprenylbenzoate + 2 Oxidized [2Fe-2S] ferredoxin + H2O (R08770, EC 1.14.15.45). Catalysed by 4-hydroxy-3-polyprenylbenzoate 5-hydroxylase / 2-methoxy-6-polyprenylphenol 4-hydroxylase: Coq6 (1272163).
3) 3,4-Dihydroxy-5-polyprenylbenzoate <=> 3-Methoxy-4-hydroxy-5-polyprenylbenzoate. 3,4-Dihydroxy-5-polyprenylbenzoate + S-Adenosyl-L-methionine <=> 3-Methoxy-4-hydroxy-5-polyprenylbenzoate + S-Adenosyl-L-homocysteine (R08771, EC 2.1.1.114). Catalysed by polyprenyldihydroxybenzoate methyltransferase / 3-demethylubiquinol 3-O-methyltransferase: 1275264, Coq3 (1275266).
4) 3-Methoxy-4-hydroxy-5-polyprenylbenzoate <=> 2-Polyprenyl-6-methoxyphenol. 3-Methoxy-4-hydroxy-5-polyprenylbenzoate <=> 2-Polyprenyl-6-methoxyphenol + CO2 (R08772, EC 4.1.1.130). Catalysed by 4-hydroxy-3-methoxy-5-polyprenylbenzoate decarboxylase: Coq4 (1274906).
5) 2-Polyprenyl-6-methoxyphenol <=> 2-Methoxy-6-all-trans-polyprenyl-1,4-benzoquinol. 2-Polyprenyl-6-methoxyphenol + 2 Reduced [2Fe-2S] ferredoxin + Oxygen + 2 H+ <=> 2-Methoxy-6-all-trans-polyprenyl-1,4-benzoquinol + 2 Oxidized [2Fe-2S] ferredoxin + H2O (R13426, EC 1.14.15.46). Catalysed by 4-hydroxy-3-polyprenylbenzoate 5-hydroxylase / 2-methoxy-6-polyprenylphenol 4-hydroxylase: Coq6.
6) 2-Methoxy-6-all-trans-polyprenyl-1,4-benzoquinol <=> 5-Methoxy-2-methyl-3-(all-trans-polyprenyl)benzene-1,4-diol. S-Adenosyl-L-methionine + 2-Methoxy-6-all-trans-polyprenyl-1,4-benzoquinol <=> S-Adenosyl-L-homocysteine + 5-Methoxy-2-methyl-3-(all-trans-polyprenyl)benzene-1,4-diol (R09737, EC 2.1.1.201). Catalysed by 2-methoxy-6-polyprenyl-1,4-benzoquinol methylase: Coq5 (1269202).
7) 5-Methoxy-2-methyl-3-(all-trans-polyprenyl)benzene-1,4-diol => 2-Polyprenyl-3-methyl-6-methoxy-1,4-benzoquinone. Reaction R13456. No gene is listed for this step.
8) 2-Polyprenyl-3-methyl-6-methoxy-1,4-benzoquinone <=> 2-Polyprenyl-3-methyl-5-hydroxy-6-methoxy-1,4-benzoquinone. Reaction R13408. No gene is listed for this step.
9) 2-Polyprenyl-3-methyl-5-hydroxy-6-methoxy-1,4-benzoquinone <=> Ubiquinone. 2-Polyprenyl-3-methyl-5-hydroxy-6-methoxy-1,4-benzoquinone + S-Adenosyl-L-methionine <=> Ubiquinone + S-Adenosyl-L-homocysteine (R08781, EC 2.1.1.64). Catalysed by polyprenyldihydroxybenzoate methyltransferase / 3-demethylubiquinol 3-O-methyltransferase: 1275264, Coq3.

[Pyrimidine degradation, uracil => beta-alanine, thymine => 3-aminoisobutanoate (module M00046, complete in this genome)]
1) Uracil <=> 5,6-Dihydrouracil. 5,6-Dihydrouracil + NADP+ <=> Uracil + NADPH + H+ (R00978, EC 1.3.1.2). Catalysed by dihydropyrimidine dehydrogenase (NADP+): su(r) (1270511).
2) 5,6-Dihydrouracil <=> 3-Ureidopropionate. 5,6-Dihydrouracil + H2O <=> 3-Ureidopropionate (R02269, EC 3.5.2.2). Catalysed by dihydropyrimidinase: CRMP (1273796).
3) 3-Ureidopropionate <=> beta-Alanine. 3-Ureidopropionate + H2O <=> beta-Alanine + CO2 + Ammonia (R00905, EC 3.5.1.6). Catalysed by beta-ureidopropionase: 1279653.
4) New starting compound: Thymine <=> (R)-5,6-Dihydrothymine. (R)-5,6-Dihydrothymine + NADP+ <=> Thymine + NADPH + H+ (R01415, EC 1.3.1.2). Catalysed by dihydropyrimidine dehydrogenase (NADP+): su(r).
5) (R)-5,6-Dihydrothymine <=> (R)-3-Ureidoisobutyrate. (R)-5,6-Dihydrothymine + H2O <=> (R)-3-Ureidoisobutyrate (R03055, EC 3.5.2.2). Catalysed by dihydropyrimidinase: CRMP.
6) (R)-3-Ureidoisobutyrate <=> (R)-3-Amino-2-methylpropanoate. (R)-3-Ureidoisobutyrate + H2O <=> (R)-3-Amino-2-methylpropanoate + CO2 + Ammonia (R04666, EC 3.5.1.6). Catalysed by beta-ureidopropionase: 1279653.
